Path2Models BMID000000142698: Benzoxazinoid biosynthesis
Organism: Corynebacterium ulcerans 809
1 reaction and 1 gene.
The model assigns no subsystems; reactions are grouped by the KEGG pathway of their KEGG reaction, so a group may be only a fragment of its pathway. Arrows are two-way because the pipeline did not curate directions.

1. (1S,2R)-1-C-(indol-3-yl)glycerol 3-phosphate D-glyceraldehyde-3-phosphate-lyase (MNXR5141_i), EC 4.1.2.8, 4.2.1.20
   indole + D-glyceraldehyde 3-phosphate ⇌ (1S,2R)-1-C-(indol-3-yl)glycerol 3-phosphate(2-)  (intracellular)
   Genes: trpA [CULC809_02176]